Inorganic Ion Transport and Metabolism in Shigella flexneri 2a (genome 42897.100)
Subsystem of BiGGr 42897_100, a genome-scale metabolic model of Shigella flexneri 2a (genome 42897.100). It holds 68 reactions and 67 genes.
The model file names no subsystems; reactions are grouped by the subsystem or pathway that their identifiers have in BiGG, VMH, KEGG or MetaCyc, so a group may be only a fragment of its pathway.

reaction | equation | compartment | EC | gene rule | PMID
sulfate transport via ABC system (periplasm) | ATP(4-) [cytosol] + H2O [cytosol] + sulfate [periplasm] => ADP(3-) [cytosol] + hydron [cytosol] + phosphate [cytosol] + sulfate [cytosol] | several | 3.6.3.25 | (FHLAOEJC_01466 and FHLAOEJC_01465 and FHLAOEJC_01467 and FHLAOEJC_01464) or (FHLAOEJC_03630 and FHLAOEJC_03629 and FHLAOEJC_03631) or (FHLAOEJC_01467 and FHLAOEJC_01466 and FHLAOEJC_01465 and FHLAOEJC_04815) | -
nitrite transport in via proton symport, reversible (periplasm) | hydron [periplasm] + nitrite [periplasm] <=> hydron [cytosol] + nitrite [cytosol] | several | - | FHLAOEJC_02887 or FHLAOEJC_00488 | -
chloride transport out via proton antiport (2:1) (periplasm) | 2 chloride [periplasm] + hydron [cytosol] => 2 chloride [cytosol] + hydron [periplasm] | several | - | FHLAOEJC_04186 | -
potassium transport in via proton symport (periplasm) | hydron [periplasm] + potassium(1+) [periplasm] => hydron [cytosol] + potassium(1+) [cytosol] | several | - | (FHLAOEJC_00182 and FHLAOEJC_02813 and FHLAOEJC_00554) or FHLAOEJC_02860 or FHLAOEJC_00075 | -
selenate glutathione reductase | 4 glutathionate(1-) + 2 hydron + selenite(2-) => selenodiglutathione(2-) + glutathione disulfide(2-) + 3 H2O | cytosol | - | - | -
selenate glutathione reductase II | selenodiglutathione(2-) + hydron + NADPH(4-) => glutathioselenol(1-) + glutathionate(1-) + NADP(3-) | cytosol | - | - | -
selenate glutathione reductase III | glutathioselenol(1-) + NADPH(4-) => glutathionate(1-) + NADP(3-) + selanide | cytosol | - | - | -
arsenate reductase | arsenate(3-) + 2 glutathionate(1-) => arsenite(3-) + glutathione disulfide(2-) + H2O | cytosol | 1.20.4.1 | FHLAOEJC_01398 | -
magnesium (Mg+2) transport in/out via proton antiport (periplasm) | 2 hydron [cytosol] + magnesium(2+) [periplasm] <=> 2 hydron [periplasm] + magnesium(2+) [cytosol] | several | - | - | -
aerobactin secretion (to periplasm) | aerobactinate(3-) [cytosol] + hydron [periplasm] => aerobactinate(3-) [periplasm] + hydron [cytosol] | several | - | - | -
enterochelin transport (secretion periplasm) | enterobactin [periplasm] + hydron [periplasm] => enterobactin [extracellular space] + hydron [cytosol] | several | - | FHLAOEJC_00817 | -
ferroxidase | 4 iron(2+) + 4 hydron + dioxygen => 4 iron(3+) + 2 H2O | periplasm | 1.16.3.1 | FHLAOEJC_04213 or FHLAOEJC_00520 | -
iron (III) transport via ABC system (periplasm to cytoplasm) | ATP(4-) [cytosol] + iron(3+) [periplasm] + H2O [cytosol] => ADP(3-) [cytosol] + iron(3+) [cytosol] + hydron [cytosol] + phosphate [cytosol] | several | 3.6.3.30 | - | -
cadmium (Cd+2) transport out via proton antiport (periplasm) | cadmium(2+) [cytosol] + hydron [periplasm] => cadmium(2+) [periplasm] + hydron [cytosol] | several | - | FHLAOEJC_04817 or FHLAOEJC_03642 | -
cadmium (+2) transport in via permease (no H+) | cadmium(2+) [periplasm] => cadmium(2+) [cytosol] | several | - | FHLAOEJC_00813 | -
Cadmium (Cd+2) ABC transporter (periplasm) | ATP(4-) [cytosol] + cadmium(2+) [cytosol] + H2O [cytosol] => ADP(3-) [cytosol] + cadmium(2+) [periplasm] + hydron [cytosol] + phosphate [cytosol] | several | 3.6.3.3, 3.6.3.46 | FHLAOEJC_00387 | -
iron (II) transport in via proton symport (periplasm) | iron(2+) [periplasm] + hydron [periplasm] => iron(2+) [cytosol] + hydron [cytosol] | several | - | FHLAOEJC_01495 | -
iron (Fe+2) transport out via proton antiport (periplasm) | iron(2+) [cytosol] + hydron [periplasm] => iron(2+) [periplasm] + hydron [cytosol] | several | - | FHLAOEJC_04817 | -
iron (II) transport via ABC system (periplasm) | ATP(4-) [cytosol] + iron(2+) [periplasm] + H2O [cytosol] => ADP(3-) [cytosol] + iron(2+) [cytosol] + hydron [cytosol] + phosphate [cytosol] | several | - | FHLAOEJC_00446 | -
iron (+2) transport in via permease (no H+) | iron(2+) [periplasm] => iron(2+) [cytosol] | several | - | FHLAOEJC_00813 | -
sodium proton antiporter (H:NA is 1.5) (periplasm) | 3 hydron [periplasm] + 2 sodium(1+) [cytosol] => 3 hydron [cytosol] + 2 sodium(1+) [periplasm] | several | - | FHLAOEJC_02938 | -
calcium / sodium antiporter (1:1) | calcium(2+) [cytosol] + sodium(1+) [periplasm] <=> calcium(2+) [periplasm] + sodium(1+) [cytosol] | several | - | FHLAOEJC_00645 | -
sodium proton antiporter (H:NA is 2) (periplasm) | 2 hydron [periplasm] + sodium(1+) [cytosol] => 2 hydron [cytosol] + sodium(1+) [periplasm] | several | - | FHLAOEJC_04316 | -
sodium transport out via proton antiport (cytoplasm to periplasm) | hydron [periplasm] + sodium(1+) [cytosol] => hydron [cytosol] + sodium(1+) [periplasm] | several | - | FHLAOEJC_03467 or FHLAOEJC_02895 | -
zinc (Zn+2) transport out via proton antiport (periplasm) | hydron [periplasm] + zinc(2+) [cytosol] => hydron [cytosol] + zinc(2+) [periplasm] | several | - | FHLAOEJC_04817 or FHLAOEJC_03642 | -
zinc (Zn+2) transport via ABC system (periplasm) | ATP(4-) [cytosol] + H2O [cytosol] + zinc(2+) [periplasm] => ADP(3-) [cytosol] + hydron [cytosol] + phosphate [cytosol] + zinc(2+) [cytosol] | several | 3.6.3.5 | FHLAOEJC_02152 and FHLAOEJC_02153 and FHLAOEJC_02154 | -
Zinc (Zn+2) ABC transporter, efflux (periplasm) | ATP(4-) [cytosol] + H2O [cytosol] + zinc(2+) [cytosol] => ADP(3-) [cytosol] + hydron [cytosol] + phosphate [cytosol] + zinc(2+) [periplasm] | several | 3.6.3.5 | FHLAOEJC_00387 | -
zinc transport in via permease (no H+) | zinc(2+) [periplasm] => zinc(2+) [cytosol] | several | - | FHLAOEJC_00813 | -
potassium transport out via proton antiport (periplasm) | hydron [periplasm] + potassium(1+) [cytosol] => hydron [cytosol] + potassium(1+) [periplasm] | several | - | FHLAOEJC_00506 or FHLAOEJC_04289 or FHLAOEJC_02895 or FHLAOEJC_03467 | -
Potassium ABC transporter (periplasm) | ATP(4-) [cytosol] + H2O [cytosol] + potassium(1+) [periplasm] => ADP(3-) [cytosol] + hydron [cytosol] + potassium(1+) [cytosol] + phosphate [cytosol] | several | 3.6.3.10, 3.6.3.12 | FHLAOEJC_03694 and FHLAOEJC_03695 and FHLAOEJC_03697 | -
mercury (Hg+2) transport out via proton antiport (periplasm) | hydron [periplasm] + mercury(2+) [cytosol] => hydron [cytosol] + mercury(2+) [periplasm] | several | - | FHLAOEJC_04817 | -
sulfate transport in via proton symport (periplasm to cytoplasm) | hydron [periplasm] + sulfate [periplasm] => hydron [cytosol] + sulfate [cytosol] | several | - | FHLAOEJC_01477 | -
Cuprous Oxidase (Cu+1) | 4 copper(1+) + 4 hydron + dioxygen => 4 copper(2+) + 2 H2O | periplasm | 1.16.3 | FHLAOEJC_04213 | -
copper transport in via permease (no H+) | copper(2+) [periplasm] => copper(2+) [cytosol] | several | - | FHLAOEJC_00813 | -
Copper (Cu+2) ABC transporter (periplasm) | ATP(4-) [cytosol] + copper(2+) [cytosol] + H2O [cytosol] => ADP(3-) [cytosol] + copper(2+) [periplasm] + hydron [cytosol] + phosphate [cytosol] | several | 3.6.3, 3.6.3.4 | FHLAOEJC_00387 | -
cobalt (Co+2) transport out via proton antiport (periplasm) | cobalt(2+) [cytosol] + hydron [periplasm] => cobalt(2+) [periplasm] + hydron [cytosol] | several | - | FHLAOEJC_03642 or FHLAOEJC_04817 | -
cobalt transport in via permease (no H+) | cobalt(2+) [periplasm] => cobalt(2+) [cytosol] | several | - | FHLAOEJC_00813 or FHLAOEJC_00151 | -
Cobalt (Co+2) ABC transporter (periplasm) | ATP(4-) [cytosol] + cobalt(2+) [cytosol] + H2O [cytosol] => ADP(3-) [cytosol] + cobalt(2+) [periplasm] + hydron [cytosol] + phosphate [cytosol] | several | - | FHLAOEJC_00387 | -
calcium (Ca+2) transport out via proton antiport (periplasm) | calcium(2+) [cytosol] + hydron [periplasm] => calcium(2+) [periplasm] + hydron [cytosol] | several | - | FHLAOEJC_02895 | -
nickle (Ni+2) transport out via proton antiport (periplasm) | hydron [periplasm] + nickel(2+) [cytosol] => hydron [cytosol] + nickel(2+) [periplasm] | several | - | FHLAOEJC_04817 or FHLAOEJC_03642 | -
nickel transport via ABC system (uptake, periplasm) | ATP(4-) [cytosol] + H2O [cytosol] + nickel(2+) [periplasm] => ADP(3-) [cytosol] + hydron [cytosol] + nickel(2+) [cytosol] + phosphate [cytosol] | several | 3.6.3.24 | (FHLAOEJC_00376 and FHLAOEJC_00380 and FHLAOEJC_00377 and FHLAOEJC_00379 and FHLAOEJC_00378) or FHLAOEJC_04532 | -
Nickle (Ni+2) ABC transporter (periplasm) | ATP(4-) [cytosol] + H2O [cytosol] + nickel(2+) [cytosol] => ADP(3-) [cytosol] + hydron [cytosol] + nickel(2+) [periplasm] + phosphate [cytosol] | several | 3.6.3.24 | FHLAOEJC_00387 | -
nickel (+2) transport in via permease (no H+) | nickel(2+) [periplasm] => nickel(2+) [cytosol] | several | - | FHLAOEJC_00151 | -
manganese (Mn+2) transport out via proton antiport (periplasm) | hydron [periplasm] + manganese(2+) [cytosol] => hydron [cytosol] + manganese(2+) [periplasm] | several | - | FHLAOEJC_04817 or FHLAOEJC_03642 | -
manganese transport in via permease (no H+) | manganese(2+) [periplasm] => manganese(2+) [cytosol] | several | - | FHLAOEJC_00813 | -
phosphate reversible transport via symport (periplasm) | hydron [periplasm] + phosphate [periplasm] => hydron [cytosol] + phosphate [cytosol] | several | - | FHLAOEJC_00350 or FHLAOEJC_00860 | -
nitrate transport in via nitrite antiport (periplasm) | nitrite [cytosol] + nitrate [periplasm] => nitrite [periplasm] + nitrate [cytosol] | several | - | FHLAOEJC_02887 or FHLAOEJC_02284 | -
Enterochelin Esterase | enterobactin + 3 H2O => 3 N-(2,3-dihydroxybenzoyl)-L-serinate + 3 hydron | cytosol | 3.1.1 | FHLAOEJC_03811 | -
Copper (Cu +1) ABC transporter (periplasm) | ATP(4-) [cytosol] + copper(1+) [cytosol] + H2O [cytosol] => ADP(3-) [cytosol] + copper(1+) [periplasm] + hydron [cytosol] + phosphate [cytosol] | several | 3.6.3.54 | FHLAOEJC_03886 | -
Mercury (Hg+2) ABC transporter (periplasm) | ATP(4-) [cytosol] + H2O [cytosol] + mercury(2+) [cytosol] => ADP(3-) [cytosol] + hydron [cytosol] + mercury(2+) [periplasm] + phosphate [cytosol] | several | - | FHLAOEJC_00387 | -
silver transport out via proton antiport | silver(1+) [cytosol] + hydron [extracellular space] => silver(1+) [extracellular space] + hydron [cytosol] | several | - | FHLAOEJC_03839 and FHLAOEJC_03829 and FHLAOEJC_03838 and FHLAOEJC_03828 | -
ammonia reversible transport (periplasm) | ammonium [periplasm] <=> ammonium [cytosol] | several | - | FHLAOEJC_03920 | -
phosphate transport via ABC system (uptake, periplasm) | ATP(4-) [cytosol] + H2O [cytosol] + phosphate [periplasm] => ADP(3-) [cytosol] + hydron [cytosol] + 2 phosphate [cytosol] | several | 3.6.3.27 | FHLAOEJC_04949 and FHLAOEJC_04947 and FHLAOEJC_04946 and FHLAOEJC_04948 | -
tungstate transport via ABC system (periplasm) | ATP(4-) [cytosol] + H2O [cytosol] + tungstate [periplasm] => ADP(3-) [cytosol] + hydron [cytosol] + phosphate [cytosol] + tungstate [cytosol] | several | 3.6.3.55 | FHLAOEJC_03630 and FHLAOEJC_03629 and FHLAOEJC_03631 | -
molybdate transport via ABC system (periplasm) | ATP(4-) [cytosol] + H2O [cytosol] + molybdate [periplasm] => ADP(3-) [cytosol] + hydron [cytosol] + molybdate [cytosol] + phosphate [cytosol] | several | 3.6.3.29 | (FHLAOEJC_03630 and FHLAOEJC_03629 and FHLAOEJC_03631) or (FHLAOEJC_01467 and FHLAOEJC_01466 and FHLAOEJC_01465 and FHLAOEJC_04815) or (FHLAOEJC_01464 and FHLAOEJC_01467 and FHLAOEJC_01466 and FHLAOEJC_01465) | -
Magnesium (Mg+2) ABC transporter (ubtake, periplasm) | ATP(4-) [cytosol] + H2O [cytosol] + magnesium(2+) [periplasm] => ADP(3-) [cytosol] + hydron [cytosol] + magnesium(2+) [cytosol] + phosphate [cytosol] | several | 3.6.3.2 | FHLAOEJC_04532 | -
magnesium (+2) transport in via diffusion | magnesium(2+) [periplasm] => magnesium(2+) [cytosol] | several | - | FHLAOEJC_00151 | -
selenatenate transport via ABC system (periplasm) | ATP(4-) [cytosol] + H2O [cytosol] + selenate [periplasm] => ADP(3-) [cytosol] + hydron [cytosol] + phosphate [cytosol] + selenate [cytosol] | several | - | (FHLAOEJC_01466 and FHLAOEJC_01467 and FHLAOEJC_01464 and FHLAOEJC_01465) or (FHLAOEJC_01466 and FHLAOEJC_01467 and FHLAOEJC_04815 and FHLAOEJC_01465) | -
selenate reductase | menaquinol-8 + selenate => H2O + menaquinone-8 + selenite(2-) | cytosol | - | FHLAOEJC_02441 and FHLAOEJC_02455 and FHLAOEJC_02457 | -
chloride ion transport in via diffusion (periplasm) | chloride [periplasm] => chloride [cytosol] | several | - | FHLAOEJC_02436 | -
phosphate export via facillated diffusion (periplasm) | phosphate [cytosol] => phosphate [periplasm] | several | - | FHLAOEJC_04700 | -
selenite ABC transporter (periplasm) | ATP(4-) [cytosol] + H2O [cytosol] + selenite(2-) [periplasm] => ADP(3-) [cytosol] + hydron [cytosol] + phosphate [cytosol] + selenite(2-) [cytosol] | several | - | (FHLAOEJC_01466 and FHLAOEJC_01467 and FHLAOEJC_01464 and FHLAOEJC_01465) or (FHLAOEJC_01466 and FHLAOEJC_01467 and FHLAOEJC_04815 and FHLAOEJC_01465) | -
o2 transport via diffusion (periplasm) | dioxygen [periplasm] <=> dioxygen [cytosol] | several | - | none (spontaneous) | -
Hydrogen sulfide oxidation | hydrogen sulfide + 2 dioxygen => 2 hydron + sulfate | cytosol | - | - | -
NO transport (diffusion) | nitric oxide [periplasm] <=> nitric oxide [cytosol] | several | - | none (spontaneous) | -
nitrious oxide transport (diffusion) | dinitrogen oxide [periplasm] <=> dinitrogen oxide [cytosol] | several | - | none (spontaneous) | -
SO2 transport via diffusion (periplasm) | sulfur dioxide [periplasm] <=> sulfur dioxide [cytosol] | several | - | none (spontaneous) | -
aminoalkylphosphonate N-acetyltransferase | acetyl-CoA(4-) + (aminomethyl)phosphonate(1-) => (acetamidomethyl)phosphonate(1-) + coenzyme A(4-) | cytosol | - | GAP | -

Genes: FHLAOEJC_01466, FHLAOEJC_01465, FHLAOEJC_01467, FHLAOEJC_01464, FHLAOEJC_03630, FHLAOEJC_03629, FHLAOEJC_03631, FHLAOEJC_04815, FHLAOEJC_00182, FHLAOEJC_02813, FHLAOEJC_00554, FHLAOEJC_02860, FHLAOEJC_00075, FHLAOEJC_00446, FHLAOEJC_03811, FHLAOEJC_00817, FHLAOEJC_03886, FHLAOEJC_00387, FHLAOEJC_04213, FHLAOEJC_00520, FHLAOEJC_03839, FHLAOEJC_03829, FHLAOEJC_03838, FHLAOEJC_03828, FHLAOEJC_04817, FHLAOEJC_03642, FHLAOEJC_02152, FHLAOEJC_02153, FHLAOEJC_02154, FHLAOEJC_01495, FHLAOEJC_03694, FHLAOEJC_03695, FHLAOEJC_03697, FHLAOEJC_02938, FHLAOEJC_04316, FHLAOEJC_03920, FHLAOEJC_02887, FHLAOEJC_00488, FHLAOEJC_02284, FHLAOEJC_04949, FHLAOEJC_04947, FHLAOEJC_04946, FHLAOEJC_04948, FHLAOEJC_00376, FHLAOEJC_00380, FHLAOEJC_00377, FHLAOEJC_00379, FHLAOEJC_00378, FHLAOEJC_04532, FHLAOEJC_01398, FHLAOEJC_00506, FHLAOEJC_04289, FHLAOEJC_02895, FHLAOEJC_03467, FHLAOEJC_01477, FHLAOEJC_00813, FHLAOEJC_00151, FHLAOEJC_00645, FHLAOEJC_04186, FHLAOEJC_02441, FHLAOEJC_02455, FHLAOEJC_02457, FHLAOEJC_00350, FHLAOEJC_00860, FHLAOEJC_02436, FHLAOEJC_04700, GAP